One subsystem of 887929.3 (emmamglass/ProbioticsAndWomensHealth), a genome-scale metabolic model of Pseudoramibacter alactolyticus ATCC 23263: 5 reactions and 6 genes.
The model file names no subsystems; reactions are grouped by the subsystem or pathway that their identifiers have in BiGG, VMH, KEGG or MetaCyc, so a group may be only a fragment of its pathway.
Gene identifiers with a prefix, such as ipo:Ilyop_2771, appear to be sequence matches in KEGG and can belong to other species.

- HCN + H2S2O3 <-> Thiocyanate + H+ + Sulfite in the cytosol. thiosulfate:cyanide sulfurtranserase (EC 2.8.1.1), encoded by ipo:Ilyop_2771.
- Alkanesulfonate + O2 + FMNH2 <-> H2O + FMN + Sulfite + RCHO in the cytosol. alkanesulfonate, reduced-FMN:oxygen oxidoreductase (EC 1.14.14.5), encoded by cfon:HZU75_16575 or pam:PANA_1376.
- 3-phosphoadenylylsulfate + trdrd <-> Adenosine 3-5-bisphosphate + H+ + Sulfite + trdox in the cytosol. Phosphoadenylyl-Sulfate Reductase (Thioredoxin) (EC 1.8.4.8), encoded by dfo:Dform_02023.
- H2O + 3-phosphoadenylylsulfate -> Phosphate + APS in the cytosol. 3'-Phospho-5'-Adenylyl Sulfate 3'-Phosphohydrolase (EC 3.1.3.7), encoded by bhp:BHAMNSH16_01530 or elm:ELI_2475.
- H2O + Homocysteine -> NH3 + H+ + 2-Oxobutyrate + H2S in the cytosol. L-Homocysteine Hydrogen-Sulfide-Lyase (Deaminating; 2-Oxobutanoate-Forming) (EC 4.4.1.2), no gene assigned.

Subsystem: Sulfur metabolism